Ascorbate and aldarate metabolism in Thermoanaerobacter wiegelii Rt8.B1
Subsystem of Path2Models BMID000000141613, a genome-scale metabolic model of Thermoanaerobacter wiegelii Rt8.B1. It holds 2 reactions and 3 genes.
The model assigns no subsystems; reactions are grouped by the KEGG pathway of their KEGG reaction, so a group may be only a fragment of its pathway. Arrows are two-way because the pipeline did not curate directions.

1. UDP-glucose:NAD+ 6-oxidoreductase, EC 1.1.1.22
   H2O + UDP-D-glucose(2-) + 2 NAD(+) ⇌ 3 H(+) + 2 NADH(2-) + UDP-alpha-D-glucuronate(3-)  (intracellular)
   Genes: Thewi_0771

2. R07671, EC 2.7.1.69
   ascorbate + Protein N(pi)-phospho-L-histidine ⇌ Protein histidine + L-ascorbate-6-phosphate  (intracellular)
   Genes: Thewi_0301 or Thewi_0302